One subsystem of AGORA2 Escherichia coli P0302308 14, a genome-scale metabolic model of Escherichia coli P0302308 14, version 2.01: 127 reactions and 10 genes.

1. 2-methylpropionyl-ACPmalonyl-[acyl-carrier-protein] C-acyltransferase (decarboxylating), EC 2.3.1.41
   2-methylpropionyl-ACP,isobutyryl-ACP + H+ + Malonyl-[acyl-carrier protein] → 4-methyl-3-oxo-pentanoyl-ACP + acyl carrier protein + CO2  (cytosol)
   Genes: ECP030230814_RS06755 and ECP030230814_RS06775

2. 4-methyl-3-oxo-pentanoyl-ACPNADP+ oxidoreductase, EC 1.1.1.100
   4-methyl-3-oxo-pentanoyl-ACP + H+ + NADPH ⇌ 4-methyl-3-hydroxy-pentanoyl-ACP + NADP+  (cytosol)
   Genes: ECP030230814_RS06765 or ECP030230814_RS23435

3. 3-methylbutanoyl-ACPmalonyl-[acyl-carrier-protein] C-acyltransferase (decarboxylating), EC 2.3.1.41
   3-methylbutanoyl-ACP,isovaleryl-ACP + H+ + Malonyl-[acyl-carrier protein] → 5-methyl-3-oxo-hexanoyl-ACP + acyl carrier protein + CO2  (cytosol)
   Genes: ECP030230814_RS06755 and ECP030230814_RS06775

4. 5-methyl-3-oxo-hexanoyl-ACPNADP+ oxidoreductase, EC 1.1.1.100
   5-methyl-3-oxo-hexanoyl-ACP + H+ + NADPH ⇌ 5-methyl-3-hydroxy-hexanoyl-ACP + NADP+  (cytosol)
   Genes: ECP030230814_RS06765 or ECP030230814_RS23435

5. 5-methyl-3-hydroxy-hexanoyl-ACP hydro-lyase, EC 4.2.1.59
   5-methyl-3-hydroxy-hexanoyl-ACP → 5-methyl-trans-hex-2-enoyl-ACP + H2O  (cytosol)

6. 5-methyl-trans-hex-2-enoyl-ACPNAD+ oxidoreductase (A-specific), EC 1.3.1.9
   5-methyl-trans-hex-2-enoyl-ACP + H+ + NADH → 5-methyl-hexanoyl-ACP + NAD+  (cytosol)
   Genes: ECP030230814_RS07725

7. 5-methyl-hexanoyl-ACPmalonyl-[acyl-carrier-protein] C-acyltransferase (decarboxylating), EC 2.3.1.41
   5-methyl-hexanoyl-ACP + H+ + Malonyl-[acyl-carrier protein] → 7-methyl-3-oxo-octanoyl-ACP + acyl carrier protein + CO2  (cytosol)
   Genes: ECP030230814_RS06755 and ECP030230814_RS06775

8. 7-methyl-3-oxo-octanoyl-ACPNADP+ oxidoreductase, EC 1.1.1.100
   7-methyl-3-oxo-octanoyl-ACP + H+ + NADPH ⇌ 7-methyl-3-hydroxy-octanoyl-ACP + NADP+  (cytosol)
   Genes: ECP030230814_RS06765 or ECP030230814_RS23435

9. 7-methyl-3-hydroxy-octanoyl-ACP hydro-lyase, EC 4.2.1.59
   7-methyl-3-hydroxy-octanoyl-ACP → 7-methyl-trans-oct-2-enoyl-ACP + H2O  (cytosol)

10. 7-methyl-trans-oct-2-enoyl-ACPNAD+ oxidoreductase (A-specific), EC 1.3.1.9
   7-methyl-trans-oct-2-enoyl-ACP + H+ + NADH → 7-methyl-octanoyl-ACP + NAD+  (cytosol)
   Genes: ECP030230814_RS07725

11. 7-methyl-octanoyl-ACPmalonyl-[acyl-carrier-protein] C-acyltransferase (decarboxylating), EC 2.3.1.41
   7-methyl-octanoyl-ACP + H+ + Malonyl-[acyl-carrier protein] → 9-methyl-3-oxo-decanoyl-ACP + acyl carrier protein + CO2  (cytosol)
   Genes: ECP030230814_RS06775 and ECP030230814_RS06755

12. 9-methyl-3-oxo-decanoyl-ACPNADP+ oxidoreductase, EC 1.1.1.100
   9-methyl-3-oxo-decanoyl-ACP + H+ + NADPH ⇌ 9-methyl-3-hydroxy-decanoyl-ACP + NADP+  (cytosol)
   Genes: ECP030230814_RS23435 or ECP030230814_RS06765

13. 9-methyl-3-hydroxy-decanoyl-ACP hydro-lyase, EC 4.2.1.59
   9-methyl-3-hydroxy-decanoyl-ACP → 9-methyl-trans-dec-2-enoyl-ACP + H2O  (cytosol)

14. 9-methyl-trans-dec-2-enoyl-ACPNAD+ oxidoreductase (A-specific), EC 1.3.1.9
   9-methyl-trans-dec-2-enoyl-ACP + H+ + NADH → 9-methyl-decanoyl-ACP + NAD+  (cytosol)
   Genes: ECP030230814_RS07725

15. 9-methyl-decanoyl-ACPmalonyl-[acyl-carrier-protein] C-acyltransferase (decarboxylating), EC 2.3.1.41
   9-methyl-decanoyl-ACP + H+ + Malonyl-[acyl-carrier protein] → 11-methyl-3-oxo-dodecanoyl-ACP + acyl carrier protein + CO2  (cytosol)
   Genes: ECP030230814_RS06755 and ECP030230814_RS06775

16. 11-methyl-3-oxo-dodecanoyl-ACPNADP+ oxidoreductase, EC 1.1.1.100
   11-methyl-3-oxo-dodecanoyl-ACP + H+ + NADPH ⇌ 11-methyl-3-hydroxy-dodecanoyl-ACP + NADP+  (cytosol)
   Genes: ECP030230814_RS06765 or ECP030230814_RS23435

17. 11-methyl-3-hydroxy-dodecanoyl-ACP hydro-lyase, EC 4.2.1.59
   11-methyl-3-hydroxy-dodecanoyl-ACP → 11-methyl-trans-dodec-2-enoyl-ACP + H2O  (cytosol)

18. 11-methyl-trans-dodec-2-enoyl-ACPNAD+ oxidoreductase (A-specific), EC 1.3.1.9
   11-methyl-trans-dodec-2-enoyl-ACP + H+ + NADH → 11-methyl-dodecanoyl-ACP + NAD+  (cytosol)
   Genes: ECP030230814_RS07725

19. 11-methyl-dodecanoyl-ACPmalonyl-[acyl-carrier-protein] C-acyltransferase (decarboxylating), EC 2.3.1.41
   11-methyl-dodecanoyl-ACP + H+ + Malonyl-[acyl-carrier protein] → 13-methyl-3-oxo-tetra-decanoyl-ACP + acyl carrier protein + CO2  (cytosol)
   Genes: ECP030230814_RS06775 and ECP030230814_RS06755

20. 13-methyl-3-oxo-tetra-decanoyl-ACPNADP+ oxidoreductase, EC 1.1.1.100
   13-methyl-3-oxo-tetra-decanoyl-ACP + H+ + NADPH ⇌ 13-methyl-3-hydroxy-tetra-decanoyl-ACP + NADP+  (cytosol)
   Genes: ECP030230814_RS23435 or ECP030230814_RS06765

21. 13-methyl-3-hydroxy-tetra-decanoyl-ACP hydro-lyase, EC 4.2.1.59
   13-methyl-3-hydroxy-tetra-decanoyl-ACP → 13-methyl-trans-tetra-dec-2-enoyl-ACP + H2O  (cytosol)

22. 13-methyl-trans-tetra-dec-2-enoyl-ACPNAD+ oxidoreductase (A-specific), EC 1.3.1.9
   13-methyl-trans-tetra-dec-2-enoyl-ACP + H+ + NADH → 13-methyl-tetra-decanoyl-ACP + NAD+  (cytosol)
   Genes: ECP030230814_RS07725

23. 13-methyl-tetra-decanoyl-ACPmalonyl-[acyl-carrier-protein] C-acyltransferase (decarboxylating), EC 2.3.1.41
   13-methyl-tetra-decanoyl-ACP + H+ + Malonyl-[acyl-carrier protein] → 15-methyl-3-oxo-hexa-decanoyl-ACP + acyl carrier protein + CO2  (cytosol)
   Genes: ECP030230814_RS06775 and ECP030230814_RS06755

24. 15-methyl-3-oxo-hexa-decanoyl-ACPNADP+ oxidoreductase, EC 1.1.1.100
   15-methyl-3-oxo-hexa-decanoyl-ACP + H+ + NADPH ⇌ 15-methyl-3-hydroxy-hexa-decanoyl-ACP + NADP+  (cytosol)
   Genes: ECP030230814_RS06765 or ECP030230814_RS23435

25. 15-methyl-3-hydroxy-hexa-decanoyl-ACP hydro-lyase, EC 4.2.1.59
   15-methyl-3-hydroxy-hexa-decanoyl-ACP → 15-methyl-trans-hexa-dec-2-enoyl-ACP + H2O  (cytosol)

26. 15-methyl-trans-hexa-dec-2-enoyl-ACPNAD+ oxidoreductase (A-specific), EC 1.3.1.9
   15-methyl-trans-hexa-dec-2-enoyl-ACP + H+ + NADH → 15-methyl-hexa-decanoyl-ACP + NAD+  (cytosol)
   Genes: ECP030230814_RS07725

27. 4-methyl-3-oxo-hexanoyl-ACPmalonyl-[acyl-carrier-protein] C-acyltransferase (decarboxylating), EC 2.3.1.41
   2-methylbutanoyl-ACP,2-methylbutyryl-ACP + H+ + Malonyl-[acyl-carrier protein] → 4-methyl-3-oxo-hexanoyl-ACP + acyl carrier protein + CO2  (cytosol)
   Genes: ECP030230814_RS06775 and ECP030230814_RS06755

28. 4-methyl-3-oxo-hexanoyl-ACPNADP+ oxidoreductase, EC 1.1.1.100
   4-methyl-3-oxo-hexanoyl-ACP + H+ + NADPH ⇌ 4-methyl-3-hydroxy-hexanoyl-ACP + NADP+  (cytosol)
   Genes: ECP030230814_RS23435 or ECP030230814_RS06765

29. 4-methyl-3-hydroxy-hexanoyl-ACP hydro-lyase, EC 4.2.1.59
   4-methyl-3-hydroxy-hexanoyl-ACP → 4-methyl-trans-hex-2-enoyl-ACP + H2O  (cytosol)

30. 4-methyl-trans-hex-2-enoyl-ACPNAD+ oxidoreductase (A-specific), EC 1.3.1.9
   4-methyl-trans-hex-2-enoyl-ACP + H+ + NADH → 4-methyl-hexanoyl-ACP + NAD+  (cytosol)
   Genes: ECP030230814_RS07725

31. 4-methyl-hexanoyl-ACPmalonyl-[acyl-carrier-protein] C-acyltransferase (decarboxylating), EC 2.3.1.41
   4-methyl-hexanoyl-ACP + H+ + Malonyl-[acyl-carrier protein] → 6-methyl-3-oxo-octanoyl-ACP + acyl carrier protein + CO2  (cytosol)
   Genes: ECP030230814_RS06775 and ECP030230814_RS06755

32. 6-methyl-3-oxo-octanoyl-ACPNADP+ oxidoreductase, EC 1.1.1.100
   6-methyl-3-oxo-octanoyl-ACP + H+ + NADPH ⇌ 6-methyl-3-hydroxy-octanoyl-ACP + NADP+  (cytosol)
   Genes: ECP030230814_RS06765 or ECP030230814_RS23435

33. 6-methyl-3-hydroxy-octanoyl-ACP hydro-lyase, EC 4.2.1.59
   6-methyl-3-hydroxy-octanoyl-ACP → 6-methyl-trans-oct-2-enoyl-ACP + H2O  (cytosol)

34. 6-methyl-trans-oct-2-enoyl-ACPNAD+ oxidoreductase (A-specific), EC 1.3.1.9
   6-methyl-trans-oct-2-enoyl-ACP + H+ + NADH → 6-methyl-octanoyl-ACP + NAD+  (cytosol)
   Genes: ECP030230814_RS07725

35. 6-methyl-octanoyl-ACPmalonyl-[acyl-carrier-protein] C-acyltransferase (decarboxylating), EC 2.3.1.41
   6-methyl-octanoyl-ACP + H+ + Malonyl-[acyl-carrier protein] → 8-methyl-3-oxo-decanoyl-ACP + acyl carrier protein + CO2  (cytosol)
   Genes: ECP030230814_RS06775 and ECP030230814_RS06755

36. 8-methyl-3-oxo-decanoyl-ACPNADP+ oxidoreductase, EC 1.1.1.100
   8-methyl-3-oxo-decanoyl-ACP + H+ + NADPH ⇌ 8-methyl-3-hydroxy-decanoyl-ACP + NADP+  (cytosol)
   Genes: ECP030230814_RS06765 or ECP030230814_RS23435

37. 8-methyl-3-hydroxy-decanoyl-ACP hydro-lyase, EC 4.2.1.59
   8-methyl-3-hydroxy-decanoyl-ACP → 8-methyl-trans-dec-2-enoyl-ACP + H2O  (cytosol)

38. 8-methyl-trans-dec-2-enoyl-ACPNAD+ oxidoreductase (A-specific), EC 1.3.1.9
   8-methyl-trans-dec-2-enoyl-ACP + H+ + NADH → 8-methyl-decanoyl-ACP + NAD+  (cytosol)
   Genes: ECP030230814_RS07725

39. 8-methyl-decanoyl-ACPmalonyl-[acyl-carrier-protein] C-acyltransferase (decarboxylating), EC 2.3.1.41
   8-methyl-decanoyl-ACP + H+ + Malonyl-[acyl-carrier protein] → 10-methyl-3-oxo-dodecanoyl-ACP + acyl carrier protein + CO2  (cytosol)
   Genes: ECP030230814_RS06775 and ECP030230814_RS06755

40. 10-methyl-3-oxo-dodecanoyl-ACPNADP+ oxidoreductase, EC 1.1.1.100
   10-methyl-3-oxo-dodecanoyl-ACP + H+ + NADPH ⇌ 10-methyl-3-hydroxy-dodecanoyl-ACP + NADP+  (cytosol)
   Genes: ECP030230814_RS06765 or ECP030230814_RS23435

41. 10-methyl-3-hydroxy-dodecanoyl-ACP hydro-lyase, EC 4.2.1.59
   10-methyl-3-hydroxy-dodecanoyl-ACP → 10-methyl-trans-dodec-2-enoyl-ACP + H2O  (cytosol)

42. 10-methyl-trans-dodec-2-enoyl-ACPNAD+ oxidoreductase (A-specific), EC 1.3.1.9
   10-methyl-trans-dodec-2-enoyl-ACP + H+ + NADH → 10-methyl-dodecanoyl-ACP + NAD+  (cytosol)
   Genes: ECP030230814_RS07725

43. 10-methyl-dodecanoyl-ACPmalonyl-[acyl-carrier-protein] C-acyltransferase (decarboxylating), EC 2.3.1.41
   10-methyl-dodecanoyl-ACP + H+ + Malonyl-[acyl-carrier protein] → 12-methyl-3-oxo-tetra-decanoyl-ACP + acyl carrier protein + CO2  (cytosol)
   Genes: ECP030230814_RS06775 and ECP030230814_RS06755

44. 12-methyl-3-oxo-tetra-decanoyl-ACPNADP+ oxidoreductase, EC 1.1.1.100
   12-methyl-3-oxo-tetra-decanoyl-ACP + H+ + NADPH ⇌ 12-methyl-3-hydroxy-tetra-decanoyl-ACP + NADP+  (cytosol)
   Genes: ECP030230814_RS23435 or ECP030230814_RS06765

45. 12-methyl-3-hydroxy-tetra-decanoyl-ACP hydro-lyase, EC 4.2.1.59
   12-methyl-3-hydroxy-tetra-decanoyl-ACP → 12-methyl-trans-tetra-dec-2-enoyl-ACP + H2O  (cytosol)

46. 12-methyl-trans-tetra-dec-2-enoyl-ACPNAD+ oxidoreductase (A-specific), EC 1.3.1.9
   12-methyl-trans-tetra-dec-2-enoyl-ACP + H+ + NADH → 12-methyl-tetra-decanoyl-ACP + NAD+  (cytosol)
   Genes: ECP030230814_RS07725

47. 12-methyl-tetra-decanoyl-ACPmalonyl-[acyl-carrier-protein] C-acyltransferase (decarboxylating), EC 2.3.1.41
   12-methyl-tetra-decanoyl-ACP + H+ + Malonyl-[acyl-carrier protein] → 14-methyl-3-oxo-hexa-decanoyl-ACP + acyl carrier protein + CO2  (cytosol)
   Genes: ECP030230814_RS06775 and ECP030230814_RS06755

48. 14-methyl-3-oxo-hexa-decanoyl-ACPNADP+ oxidoreductase, EC 1.1.1.100
   14-methyl-3-oxo-hexa-decanoyl-ACP + H+ + NADPH ⇌ 14-methyl-3-hydroxy-hexa-decanoyl-ACP + NADP+  (cytosol)
   Genes: ECP030230814_RS06765 or ECP030230814_RS23435

49. 14-methyl-3-hydroxy-hexa-decanoyl-ACP hydro-lyase, EC 4.2.1.59
   14-methyl-3-hydroxy-hexa-decanoyl-ACP → 14-methyl-trans-hexa-dec-2-enoyl-ACP + H2O  (cytosol)

50. 14-methyl-trans-hexa-dec-2-enoyl-ACPNAD+ oxidoreductase (A-specific), EC 1.3.1.9
   14-methyl-trans-hexa-dec-2-enoyl-ACP + H+ + NADH → 14-methyl-hexa-decanoyl-ACP + NAD+  (cytosol)
   Genes: ECP030230814_RS07725

51. 10-methyl-trans-undec-2-enoyl-ACPNAD+ oxidoreductase (A-specific), EC 1.3.1.9
   10-methyl-trans-undec-2-enoyl-ACP + H+ + NADH → 10-methyl-undecanoyl-ACP + NAD+  (cytosol)
   Genes: ECP030230814_RS07725

52. 10-methyl-undecanoyl-ACPmalonyl-[acyl-carrier-protein] C-acyltransferase (decarboxylating), EC 2.3.1.41
   10-methyl-undecanoyl-ACP + H+ + Malonyl-[acyl-carrier protein] → 12-methyl-3-oxo-tridecanoyl-ACP + acyl carrier protein + CO2  (cytosol)
   Genes: ECP030230814_RS06755 and ECP030230814_RS06775

53. 12-methyl-3-oxo-tridecanoyl-ACPNADP+ oxidoreductase, EC 1.1.1.100
   12-methyl-3-oxo-tridecanoyl-ACP + H+ + NADPH ⇌ 12-methyl-3-hydroxy-tridecanoyl-ACP + NADP+  (cytosol)
   Genes: ECP030230814_RS23435 or ECP030230814_RS06765

54. 12-methyl-trans-tridec-2-enoyl-ACPNAD+ oxidoreductase (A-specific), EC 1.3.1.9
   12-methyl-trans-tridec-2-enoyl-ACP + H+ + NADH → 12-methyl-tridecanoyl-ACP + NAD+  (cytosol)
   Genes: ECP030230814_RS07725

55. 12-methyl-tridecanoyl-ACPmalonyl-[acyl-carrier-protein] C-acyltransferase (decarboxylating), EC 2.3.1.41
   12-methyl-tridecanoyl-ACP + H+ + Malonyl-[acyl-carrier protein] → 14-methyl-3-oxo-pentadecanoyl-ACP + acyl carrier protein + CO2  (cytosol)
   Genes: ECP030230814_RS06775 and ECP030230814_RS06755

56. 14-methyl-3-oxo-pentadecanoyl-ACPNADP+ oxidoreductase, EC 1.1.1.100
   14-methyl-3-oxo-pentadecanoyl-ACP + H+ + NADPH ⇌ 14-methyl-3-hydroxy-pentadecanoyl-ACP + NADP+  (cytosol)
   Genes: ECP030230814_RS23435 or ECP030230814_RS06765

57. 14-methyl-trans-pentadec-2-enoyl-ACPNAD+ oxidoreductase (A-specific), EC 1.3.1.9
   14-methyl-trans-pentadec-2-enoyl-ACP + H+ + NADH → 14-methyl-pentadecanoyl-ACP + NAD+  (cytosol)
   Genes: ECP030230814_RS07725

58. 4-methyl-trans-pent-2-enoyl-ACPNAD+ oxidoreductase (A-specific), EC 1.3.1.9
   4-methyl-trans-pent-2-enoyl-ACP + H+ + NADH → 4-methyl-pentanoyl-ACP + NAD+  (cytosol)
   Genes: ECP030230814_RS07725

59. 4-methyl-pentanoyl-ACPmalonyl-[acyl-carrier-protein] C-acyltransferase (decarboxylating), EC 2.3.1.41
   4-methyl-pentanoyl-ACP + H+ + Malonyl-[acyl-carrier protein] → 6-methyl-3-oxo-heptanoyl-ACP + acyl carrier protein + CO2  (cytosol)
   Genes: ECP030230814_RS06755 and ECP030230814_RS06775

60. 6-methyl-3-oxo-heptanoyl-ACPNADP+ oxidoreductase, EC 1.1.1.100
   6-methyl-3-oxo-heptanoyl-ACP + H+ + NADPH ⇌ 6-methyl-3-hydroxy-heptanoyl-ACP + NADP+  (cytosol)
   Genes: ECP030230814_RS06765 or ECP030230814_RS23435

61. 6-methyl-trans-hept-2-enoyl-ACPNAD+ oxidoreductase (A-specific), EC 1.3.1.9
   6-methyl-trans-hept-2-enoyl-ACP + H+ + NADH → 6-methyl-heptanoyl-ACP + NAD+  (cytosol)
   Genes: ECP030230814_RS07725

62. 6-methyl-heptanoyl-ACPmalonyl-[acyl-carrier-protein] C-acyltransferase (decarboxylating), EC 2.3.1.41
   6-methyl-heptanoyl-ACP + H+ + Malonyl-[acyl-carrier protein] → 8-methyl-3-oxo-nonanoyl-ACP + acyl carrier protein + CO2  (cytosol)
   Genes: ECP030230814_RS06775 and ECP030230814_RS06755

63. 8-methyl-3-oxo-nonanoyl-ACPNADP+ oxidoreductase, EC 1.1.1.100
   8-methyl-3-oxo-nonanoyl-ACP + H+ + NADPH ⇌ 8-methyl-3-hydroxy-nonanoyl-ACP + NADP+  (cytosol)
   Genes: ECP030230814_RS23435 or ECP030230814_RS06765

64. 8-methyl-trans-non-2-enoyl-ACPNAD+ oxidoreductase (A-specific), EC 1.3.1.9
   8-methyl-trans-non-2-enoyl-ACP + H+ + NADH → 8-methyl-nonanoyl-ACP + NAD+  (cytosol)
   Genes: ECP030230814_RS07725

65. 8-methyl-nonanoyl-ACPmalonyl-[acyl-carrier-protein] C-acyltransferase (decarboxylating), EC 2.3.1.41
   8-methyl-nonanoyl-ACP + H+ + Malonyl-[acyl-carrier protein] → 10-methyl-3-oxo-undecanoyl-ACP + acyl carrier protein + CO2  (cytosol)
   Genes: ECP030230814_RS06755 and ECP030230814_RS06775

66. 10-methyl-3-oxo-undecanoyl-ACPNADP+ oxidoreductase, EC 1.1.1.100
   10-methyl-3-oxo-undecanoyl-ACP + H+ + NADPH ⇌ 10-methyl-3-hydroxy-undecanoyl-ACP + NADP+  (cytosol)
   Genes: ECP030230814_RS06765 or ECP030230814_RS23435

67. 3-hydroxyacyl-CoA dehydratase (3-hydroxyisobutyryl-CoA), EC 4.2.1.17
   2-Methylprop-2-enoyl-CoA + H2O → (S)-3-Hydroxyisobutyryl-CoA  (cytosol)
   Genes: ECP030230814_RS13220 or ECP030230814_RS21400

68. 3-hydroxyacyl-CoA ((R)-3-hydroxybutanoyl-CoA), EC 4.2.1.55
   (R)-3-hydroxybutanoyl-CoA(4-) ⇌ crotonoyl-CoA(4-) + H2O  (cytosol)
   Genes: ECP030230814_RS23425

69. 3-hydroxyacyl-CoA dehydratase (3-hydroxybutanoyl-CoA), EC 4.2.1.17
   (S)-3-hydroxybutanoyl-CoA(4-) ⇌ crotonoyl-CoA(4-) + H2O  (cytosol)
   Genes: ECP030230814_RS21400 or ECP030230814_RS13220

70. 2-Methylprop-2-enoyl-CoA (2-Methylbut-2-enoyl-CoA), EC 4.2.1.17
   2-methylcrotonoyl-CoA(4-) + H2O ⇌ (2S,3S)-3-hydroxy-2-methylbutanoyl-CoA(4-)  (cytosol)
   Genes: ECP030230814_RS13220 or ECP030230814_RS21400

71. 3-hydroxyacyl-CoA dehydrogenase (2-Methylacetoacetyl-CoA), EC 1.1.1.35
   (2S,3S)-3-hydroxy-2-methylbutanoyl-CoA(4-) + NAD+ ⇌ 2-methylacetoacetyl-CoA(4-) + H+ + NADH  (cytosol)
   Genes: (ECP030230814_RS21400 or ECP030230814_RS13220) and unknown gene

72. Fatty-Acid- Coenzyme A Ligase (Tetradecanoate), EC 6.2.1.3
   ATP + CoA + tetradecanoate (n-C14:0) → AMP + Diphosphate + Tetradecanoyl-CoA (n-C14:0CoA)  (cytosol)
   Genes: ECP030230814_RS10230

73. C160 Fatty Acid Activation, EC 6.2.1.3
   ATP + CoA + Hexadecanoate (n-C16:0) → AMP + Palmitoyl-CoA (n-C16:0CoA) + Diphosphate  (cytosol)
   Genes: ECP030230814_RS10230

74. Fatty-Acid- Coenzyme A Ligase (Hexadecenoate)
   ATP + CoA + Hexadecenoate (n-C16:1) ⇌ AMP + Hexadecenoyl-CoA (n-C16:1CoA) + Diphosphate  (cytosol)
   Genes: ECP030230814_RS10230

75. C180 Fatty Acid Activation, EC 6.2.1.3
   ATP + CoA + octadecanoate (n-C18:0) → AMP + Diphosphate + Stearoyl-CoA (n-C18:0CoA)  (cytosol)
   Genes: ECP030230814_RS10230

76. C181 Fatty Acid Activation, EC 6.2.1.3
   ATP + CoA + octadecenoate (n-C18:1) → AMP + Octadecenoyl-CoA (n-C18:1CoA) + Diphosphate  (cytosol)
   Genes: ECP030230814_RS10230

77. fatty-acid--CoA ligase (ANTEISO15), EC 6.2.1.3
   ATP + CoA + Fatty acid (Anteiso-C15:0) ⇌ fa4coa,Anteiso-C15:0 CoA Anteisopentadecanoyl-CoA + AMP + Diphosphate  (cytosol)
   Genes: ECP030230814_RS10230

78. fatty-acid--CoA ligase (ANTEISO17), EC 6.2.1.3
   ATP + CoA + Fatty acid (Anteiso-C17:0) ⇌ fa12coa,Anteiso-C17:0 CoA Anteisoheptadecanoyl-CoA + AMP + Diphosphate  (cytosol)
   Genes: ECP030230814_RS10230

79. fatty-acid--CoA ligase (ISO14), EC 6.2.1.3
   ATP + CoA + Fatty acid (Iso-C14:0) ⇌ AMP + fa1coa,Iso-C14:0 CoA Isotetradecanoyl-CoA + Diphosphate  (cytosol)
   Genes: ECP030230814_RS10230

80. fatty-acid--CoA ligase (ISO15), EC 6.2.1.3
   ATP + CoA + Fatty acid (Iso-C15:0) ⇌ AMP + fa3coa,Iso-C15:0 CoA Isopentadecanoyl-CoA + Diphosphate  (cytosol)
   Genes: ECP030230814_RS10230

81. fatty-acid--CoA ligase (ISO16), EC 6.2.1.3
   ATP + CoA + Fatty acid (iso-C16:0) ⇌ AMP + fa6coa,Iso-C16:0 CoA Isohexadecanoyl-CoA + Diphosphate  (cytosol)
   Genes: ECP030230814_RS10230

82. fatty-acid--CoA ligase (ISO17), EC 6.2.1.3
   ATP + CoA + Fatty acid (Iso-C17:0) ⇌ AMP + fa11coa, Iso-C17:0 CoA Isoheptadecanoyl-CoA + Diphosphate  (cytosol)
   Genes: ECP030230814_RS10230

83. 3-hydroxyacyl-CoA dehydrogenase (acetoacetyl-CoA), EC 1.1.1.35
   Acetoacetyl-CoA + H+ + NADH ⇌ (S)-3-hydroxybutanoyl-CoA(4-) + NAD+  (cytosol)
   Genes: (ECP030230814_RS21400 or ECP030230814_RS13220) and unknown gene

84. 3-hydroxyacyl-CoA dehydrogenase (3-oxohexanoyl-CoA), EC 1.1.1.35
   3-Oxohexanoyl-CoA + H+ + NADH ⇌ (S)-3-Hydroxyhexanoyl-CoA + NAD+  (cytosol)
   Genes: (ECP030230814_RS21400 or ECP030230814_RS13220) and unknown gene

85. 3-hydroxyacyl-CoA dehydrogenase (3-oxooctanoyl-CoA), EC 1.1.1.35
   3-Oxooctanoyl-CoA + H+ + NADH ⇌ (S)-3-Hydroxyoctanoyl-CoA + NAD+  (cytosol)
   Genes: unknown gene and (ECP030230814_RS21400 or ECP030230814_RS13220)

86. 3-hydroxyacyl-CoA dehydratase (3-hydroxyoctanoyl-CoA), EC 4.2.1.17
   (S)-3-Hydroxyoctanoyl-CoA ⇌ H2O + trans-Oct-2-enoyl-CoA  (cytosol)
   Genes: ECP030230814_RS13220 or ECP030230814_RS21400

87. 3-hydroxyacyl-CoA dehydrogenase (3-oxodecanoyl-CoA), EC 1.1.1.35
   3-Oxodecanoyl-CoA + H+ + NADH ⇌ (S)-3-Hydroxydecanoyl-CoA + NAD+  (cytosol)
   Genes: unknown gene and (ECP030230814_RS13220 or ECP030230814_RS21400)

88. 3-hydroxyacyl-CoA dehydratase (3-hydroxydecanoyl-CoA), EC 4.2.1.17
   (S)-3-Hydroxydecanoyl-CoA ⇌ trans-Dec-2-enoyl-CoA + H2O  (cytosol)
   Genes: ECP030230814_RS13220 or ECP030230814_RS21400

89. 3-hydroxyacyl-CoA dehydrogenase (3-oxododecanoyl-CoA), EC 1.1.1.35
   3-Oxododecanoyl-CoA + H+ + NADH ⇌ (S)-3-Hydroxydodecanoyl-CoA + NAD+  (cytosol)
   Genes: unknown gene and (ECP030230814_RS21400 or ECP030230814_RS13220)

90. 3-hydroxyacyl-CoA dehydratase (3-hydroxydodecanoyl-CoA), EC 4.2.1.17
   (S)-3-Hydroxydodecanoyl-CoA ⇌ trans-Dodec-2-enoyl-CoA + H2O  (cytosol)
   Genes: ECP030230814_RS13220 or ECP030230814_RS21400

91. 3-hydroxyacyl-CoA dehydrogenase (3-oxotetradecanoyl-CoA), EC 1.1.1.35
   3-Oxotetradecanoyl-CoA + H+ + NADH ⇌ (S)-3-Hydroxytetradecanoyl-CoA + NAD+  (cytosol)
   Genes: unknown gene and (ECP030230814_RS13220 or ECP030230814_RS21400)

92. 3-hydroxyacyl-CoA dehydratase (3-hydroxytetradecanoyl-CoA), EC 4.2.1.17
   (S)-3-Hydroxytetradecanoyl-CoA ⇌ H2O + trans-Tetradec-2-enoyl-CoA  (cytosol)
   Genes: ECP030230814_RS21400 or ECP030230814_RS13220

93. 3-hydroxyacyl-CoA dehydrogenase (3-oxohexadecanoyl-CoA), EC 1.1.1.35
   3-oxopalmitoyl-CoA(4-) + H+ + NADH ⇌ (S)-3-Hydroxyhexadecanoyl-CoA + NAD+  (cytosol)
   Genes: (ECP030230814_RS21400 or ECP030230814_RS13220) and unknown gene

94. 3-hydroxyacyl-CoA dehydratase (3-hydroxyhexadecanoyl-CoA), EC 4.2.1.17
   (S)-3-Hydroxyhexadecanoyl-CoA ⇌ H2O + trans-Hexadec-2-enoyl-CoA  (cytosol)
   Genes: ECP030230814_RS13220 or ECP030230814_RS21400

95. 3-hydroxyadipyl-CoA dehydrogenase (NADH), EC 1.1.1.35
   (3S)-3-Hydroxyadipyl-CoA + NAD+ → H+ + NADH + 3-Oxoadipyl-CoA  (cytosol)
   Genes: unknown gene and (ECP030230814_RS21400 or ECP030230814_RS13220)

96. beta-ketoacyl-ACP synthase, EC 2.3.1.41
   Acetyl-ACP + H+ + Malonyl-[acyl-carrier protein] → acyl carrier protein + Acetoacetyl-ACP + CO2  (cytosol)
   Genes: (ECP030230814_RS06775 and ECP030230814_RS06755) or ECP030230814_RS13135

97. 3-oxoacyl-[acyl-carrier-protein] reductase (n-C4:0), EC 1.1.1.100
   Acetoacetyl-ACP + H+ + NADPH ⇌ (3R)-3-Hydroxyacyl-[acyl-carrier protein] + NADP+  (cytosol)
   Genes: ECP030230814_RS06765 or ECP030230814_RS23435

98. 3-hydroxyacyl-[acyl-carrier-protein] dehydratase (n-C4:0), EC 4.2.1.59
   (3R)-3-Hydroxyacyl-[acyl-carrier protein] → But-2-enoyl-[acyl-carrier protein] + H2O  (cytosol)

99. enoyl-[acyl-carrier-protein] reductase (NADH) (n-C4:0), EC 1.3.1.9
   But-2-enoyl-[acyl-carrier protein] + H+ + NADH → Butyryl-ACP (n-C4:0ACP) + NAD+  (cytosol)
   Genes: ECP030230814_RS07725

100. 3-oxoacyl-[acyl-carrier-protein] synthase (n-C6:0), EC 2.3.1.41
   Butyryl-ACP (n-C4:0ACP) + H+ + Malonyl-[acyl-carrier protein] → 3-Oxohexanoyl-[acyl-carrier protein] + acyl carrier protein + CO2  (cytosol)
   Genes: (ECP030230814_RS06775 and ECP030230814_RS06755) or ECP030230814_RS13135

101. 3-oxoacyl-[acyl-carrier-protein] reductase (n-C6:0), EC 1.1.1.100
   3-Oxohexanoyl-[acyl-carrier protein] + H+ + NADPH ⇌ (R)-3-Hydroxyhexanoyl-[acyl-carrier protein] + NADP+  (cytosol)
   Genes: ECP030230814_RS06765 or ECP030230814_RS23435

102. 3-hydroxyacyl-[acyl-carrier-protein] dehydratase (n-C6:0), EC 4.2.1.59
   (R)-3-Hydroxyhexanoyl-[acyl-carrier protein] → H2O + trans-Hex-2-enoyl-[acyl-carrier protein]  (cytosol)

103. enoyl-[acyl-carrier-protein] reductase (NADH) (n-C6:0), EC 1.3.1.9
   H+ + NADH + trans-Hex-2-enoyl-[acyl-carrier protein] → Hexanoyl-ACP (n-C6:0ACP) + NAD+  (cytosol)
   Genes: ECP030230814_RS07725

104. 3-oxoacyl-[acyl-carrier-protein] synthase (n-C8:0), EC 2.3.1.41
   H+ + Hexanoyl-ACP (n-C6:0ACP) + Malonyl-[acyl-carrier protein] → 3-Oxooctanoyl-[acyl-carrier protein] + acyl carrier protein + CO2  (cytosol)
   Genes: (ECP030230814_RS06755 and ECP030230814_RS06775) or ECP030230814_RS13135

105. 3-oxoacyl-[acyl-carrier-protein] reductase (n-C8:0), EC 1.1.1.100
   3-Oxooctanoyl-[acyl-carrier protein] + H+ + NADPH ⇌ (R)-3-Hydroxyoctanoyl-[acyl-carrier protein] + NADP+  (cytosol)
   Genes: ECP030230814_RS23435 or ECP030230814_RS06765

106. 3-hydroxyacyl-[acyl-carrier-protein] dehydratase (n-C8:0), EC 4.2.1.59
   (R)-3-Hydroxyoctanoyl-[acyl-carrier protein] → H2O + trans-Oct-2-enoyl-[acyl-carrier protein]  (cytosol)

107. enoyl-[acyl-carrier-protein] reductase (NADH) (n-C8:0), EC 1.3.1.9
   H+ + NADH + trans-Oct-2-enoyl-[acyl-carrier protein] → NAD+ + Octanoyl-ACP (n-C8:0ACP)  (cytosol)
   Genes: ECP030230814_RS07725

108. 3-oxoacyl-[acyl-carrier-protein] synthase (n-C10:0), EC 2.3.1.41
   H+ + Malonyl-[acyl-carrier protein] + Octanoyl-ACP (n-C8:0ACP) → 3-Oxodecanoyl-[acyl-carrier protein] + acyl carrier protein + CO2  (cytosol)
   Genes: (ECP030230814_RS06755 and ECP030230814_RS06775) or ECP030230814_RS13135

109. 3-oxoacyl-[acyl-carrier-protein] reductase (n-C10:0), EC 1.1.1.100
   3-Oxodecanoyl-[acyl-carrier protein] + H+ + NADPH ⇌ (R)-3-Hydroxydecanoyl-[acyl-carrier protein] + NADP+  (cytosol)
   Genes: ECP030230814_RS06765 or ECP030230814_RS23435

110. 3-hydroxyacyl-[acyl-carrier-protein] dehydratase (n-C10:0), EC 4.2.1.59
   (R)-3-Hydroxydecanoyl-[acyl-carrier protein] → H2O + trans-Dec-2-enoyl-[acyl-carrier protein]  (cytosol)

111. enoyl-[acyl-carrier-protein] reductase (NADH) (n-C10:0), EC 1.3.1.9
   H+ + NADH + trans-Dec-2-enoyl-[acyl-carrier protein] → Decanoyl-ACP (n-C10:0ACP) + NAD+  (cytosol)
   Genes: ECP030230814_RS07725

112. 3-oxoacyl-[acyl-carrier-protein] synthase (n-C12:0), EC 2.3.1.41
   Decanoyl-ACP (n-C10:0ACP) + H+ + Malonyl-[acyl-carrier protein] → 3-Oxododecanoyl-[acyl-carrier protein] + acyl carrier protein + CO2  (cytosol)
   Genes: (ECP030230814_RS06755 and ECP030230814_RS06775) or ECP030230814_RS13135

113. 3-oxoacyl-[acyl-carrier-protein] reductase (n-C12:0), EC 1.1.1.100
   3-Oxododecanoyl-[acyl-carrier protein] + H+ + NADPH ⇌ (R)-3-Hydroxydodecanoyl-[acyl-carrier protein] + NADP+  (cytosol)
   Genes: ECP030230814_RS06765 or ECP030230814_RS23435

114. 3-hydroxyacyl-[acyl-carrier-protein] dehydratase (n-C12:0), EC 4.2.1.59
   (R)-3-Hydroxydodecanoyl-[acyl-carrier protein] → H2O + trans-Dodec-2-enoyl-[acyl-carrier protein]  (cytosol)

115. enoyl-[acyl-carrier-protein] reductase (NADH) (n-C12:0), EC 1.3.1.9
   H+ + NADH + trans-Dodec-2-enoyl-[acyl-carrier protein] → Dodecanoyl-ACP (n-C12:0ACP) + NAD+  (cytosol)
   Genes: ECP030230814_RS07725

116. 3-oxoacyl-[acyl-carrier-protein] synthase (n-C14:0), EC 2.3.1.41
   Dodecanoyl-ACP (n-C12:0ACP) + H+ + Malonyl-[acyl-carrier protein] → 3-Oxotetradecanoyl-[acyl-carrier protein] + acyl carrier protein + CO2  (cytosol)
   Genes: (ECP030230814_RS06775 and ECP030230814_RS06755) or ECP030230814_RS13135

117. 3-oxoacyl-[acyl-carrier-protein] reductase (n-C14:0), EC 1.1.1.100
   3-Oxotetradecanoyl-[acyl-carrier protein] + H+ + NADPH ⇌ (R)-3-Hydroxytetradecanoyl-[acyl-carrier protein] + NADP+  (cytosol)
   Genes: ECP030230814_RS23435 or ECP030230814_RS06765

118. 3-hydroxyacyl-[acyl-carrier-protein] dehydratase (n-C14:0), EC 4.2.1.59
   (R)-3-Hydroxytetradecanoyl-[acyl-carrier protein] → H2O + trans-Tetradec-2-enoyl-[acyl-carrier protein]  (cytosol)

119. enoyl-[acyl-carrier-protein] reductase (NADH) (n-C14:0), EC 1.3.1.9
   H+ + NADH + trans-Tetradec-2-enoyl-[acyl-carrier protein] → Myristoyl-ACP (n-C14:0ACP) + NAD+  (cytosol)
   Genes: ECP030230814_RS07725

120. 3-oxoacyl-[acyl-carrier-protein] synthase (n-C16:0), EC 2.3.1.41
   H+ + Malonyl-[acyl-carrier protein] + Myristoyl-ACP (n-C14:0ACP) → 3-Oxohexadecanoyl-[acyl-carrier protein] + acyl carrier protein + CO2  (cytosol)
   Genes: (ECP030230814_RS06755 and ECP030230814_RS06775) or ECP030230814_RS13135

121. 3-oxoacyl-[acyl-carrier-protein] reductase (n-C16:0), EC 1.1.1.100
   3-Oxohexadecanoyl-[acyl-carrier protein] + H+ + NADPH ⇌ R-3-hydroxypalmitoyl-[acyl-carrier protein] + NADP+  (cytosol)
   Genes: ECP030230814_RS23435 or ECP030230814_RS06765

122. 3-hydroxyacyl-[acyl-carrier-protein] dehydratase (n-C16:0), EC 4.2.1.59
   R-3-hydroxypalmitoyl-[acyl-carrier protein] → H2O + trans-Hexadec-2-enoyl-[acyl-carrier protein]  (cytosol)

123. enoyl-[acyl-carrier-protein] reductase (NADH) (n-C16:0), EC 1.3.1.9
   H+ + NADH + trans-Hexadec-2-enoyl-[acyl-carrier protein] → NAD+ + Palmitoyl-ACP (n-C16:0ACP)  (cytosol)
   Genes: ECP030230814_RS07725

124. 3-oxoacyl-[acyl-carrier-protein] synthase (n-C18:0), EC 2.3.1.41
   H+ + Malonyl-[acyl-carrier protein] + Palmitoyl-ACP (n-C16:0ACP) → 3-Oxooctadecanoyl-[acyl-carrier protein] + acyl carrier protein + CO2  (cytosol)
   Genes: ECP030230814_RS06775 and ECP030230814_RS06755

125. 3-oxoacyl-[acyl-carrier-protein] reductase (n-C18:0), EC 1.1.1.100
   3-Oxooctadecanoyl-[acyl-carrier protein] + H+ + NADPH ⇌ (R)-3-Hydroxyoctadecanoyl-[acyl-carrier protein] + NADP+  (cytosol)
   Genes: ECP030230814_RS23435 or ECP030230814_RS06765

126. 3-hydroxyacyl-[acyl-carrier-protein] dehydratase (n-C18:0), EC 4.2.1.59
   (R)-3-Hydroxyoctadecanoyl-[acyl-carrier protein] → H2O + trans-octadec-2-enoyl-[acyl-carrier protein]  (cytosol)

127. enoyl-[acyl-carrier-protein] reductase (NADH) (n-C18:0), EC 1.3.1.9
   H+ + NADH + trans-octadec-2-enoyl-[acyl-carrier protein] → NAD+ + Octadecanoyl-ACP (n-C18:0ACP)  (cytosol)
   Genes: ECP030230814_RS07725

Genes: ECP030230814_RS06765, ECP030230814_RS23435, ECP030230814_RS06755, ECP030230814_RS06775, ECP030230814_RS13135, ECP030230814_RS07725, ECP030230814_RS21400, ECP030230814_RS13220, ECP030230814_RS23425, ECP030230814_RS10230

Subsystem: Fatty acid synthesis